Organism: Saccharomyces cerevisiae
Category: Metabolite Pathway / Metabolic

Summary:
The biosynthesis of cardiolipin (CL) begins in the endoplasmic reticulum. Glycerone phosphate interacts with an NADPH resulting in the release of NADP and glycerol 3-phosphate. Glycerol 3-phosphate reacts with glycerol-3-phosphate O-acyltransferase resulting in the release of 1-acyl-sn-glycerol 3-phosphate (lysophosphatidic acid or LysoPA). The resulting compound reacts with an acyl-CoA via lysophosphatidate acyltransferase, resulting in the release of a phosphatidic acid (PA or 1,2-diacyl-sn-glycerol 3-phosphate). Phosphatidic acid is transported to the mitochondrial outer membrane. Once in, it gets transported into the mitochondrial inner membrane. The phosphatidic acid reacts with cytidine triphosphate through a phosphatidate cytidyltransferase resulting in the release of a CDP-diacylglycerol (CDP-DG). The resulting compound reacts with a glycerol 3-phosphate through a CDP-diacylglycerol-glycerol-3-phosphate 3-phosphatidyltransferase resulting in the release of cytidine monophosphate and phosphatidylglycerophosphate (PGP). PGP reacts with phosphatidylglycerophosphatase GEP4 resulting in the release of phosphatidylglycerol (PG). PG reacts with a CDP-DG through a cardiolipin synthase resulting in the release of CL and cytidine monophosphate. Cardiolipin remodelling begins with the removal of an acyl chain to form 1-monolysocardiolipin (1-MLCL) via the lipase Cld1p. This is followed by the enzyme Taz1p transferring an acyl chain from a phospholipid (e.g. phosphatidylcholine) to reform cardiolipin.

Proteins:
Glycerol-3-phosphate O-acyltransferase 2 (GPT2, P36148); Glycerol-3-phosphate O-acyltransferase 1 (SCT1, P32784); acyl-CoA:lyso-phospholipid acyltransferase (ALE1, Q08548); Probable 1-acyl-sn-glycerol-3-phosphate acyltransferase (SLC1, P33333); Lipase 4 (TGL4, P36165); Lysophosphatidic acid:oleoyl-CoA acyltransferase 1 (LOA1, Q06508); Lipase 5 (TGL5, Q12043); CDP-diacylglycerol--glycerol-3-phosphate 3-phosphatidyltransferase (PGS1, P25578); Phosphatidate cytidylyltransferase, mitochondrial (TAM41, P53230); Phosphatidylglycerophosphatase GEP4, mitochondrial (GEP4, P38812); Protein UPS1, mitochondrial (UPS1, Q05776); Mitochondrial distribution and morphology protein 34 (MDM34, P53083); Phosphatidate cytidylyltransferase (CDS1, P38221); Mitochondrial distribution and morphology protein 35 (MDM35, O60200); Maintenance of mitochondrial morphology protein 1 (MMM1, P41800); Mitochondrial distribution and morphology protein 10 (MDM10, P18409); Mitochondrial distribution and morphology protein 12 (MDM12, Q92328); Cardiolipin synthase (CMP-forming) (CRD1, Q07560); lipase Cldp1 (CENPK1137D_3078, N1P9W4); transacylase Taz1p (CENPK1137D_1833, N1NWI7)

Metabolites:
(2E)-Hexadecenoyl-CoA; 1-MLCL(0:0/10:0/16:1(9Z)/18:0); 1-palmitoylglycerol 3-phosphate; 2-MLCL(10:0/16:1(9Z)/18:0/0:0); CDP-DG(10:0/16:1(9Z)); CDP-DG(16:0/16:0); CL(10:0/16:1(9Z)/18:0/22:1(11Z)); Coenzyme A; Cytidine monophosphate; Cytidine triphosphate; Glycerol 3-phosphate; Glycerone phosphate; Hydrogen Ion; NADP; NADPH; PA(10:0/16:1(9Z)); PG(16:0/16:0); PGP(16:0/16:0); Palmityl-CoA; Phosphate; Pyrophosphate; Water

Reactions:
1. Hydrogen Ion + Glycerone phosphate + NADPH => NADP + Glycerol 3-phosphate
2. (2E)-Hexadecenoyl-CoA + Glycerol 3-phosphate => Coenzyme A + 1-palmitoylglycerol 3-phosphate; enzyme: Glycerol-3-phosphate O-acyltransferase (GPT2, SCT1)
3. Palmityl-CoA + 1-palmitoylglycerol 3-phosphate => Coenzyme A + PA(10:0/16:1(9Z)); enzyme: oleoyl-CoA: lysophosphatidate acyltransferase (LOA1, ALE1, TGL4, SLC1, TGL5)
4. Transport: PA(10:0/16:1(9Z)) [Mitochondrial Outer Membrane] => PA(10:0/16:1(9Z)) [Inner Membrane]; transporter: Ups1/Mdm35p heterodimer (UPS1, MDM35)
5. Transport: PA(10:0/16:1(9Z)) [Endoplasmic Reticulum] => PA(10:0/16:1(9Z)) [Mitochondrial Outer Membrane]; transporter: ERMES COMPLEX (MMM1, MDM12, MDM10, MDM34)
6. PA(10:0/16:1(9Z)) + Cytidine triphosphate + Hydrogen Ion => CDP-DG(10:0/16:1(9Z)) + Pyrophosphate; enzyme: Phosphatidate cytidylyltransferase (CDS1, TAM41); EC 2.7.7.41
7. CDP-DG(10:0/16:1(9Z)) + Glycerol 3-phosphate => Cytidine monophosphate + PGP(16:0/16:0) + Hydrogen Ion; enzyme: CDP-diacylglycerol--glycerol-3-phosphate 3-phosphatidyltransferase (PGS1); EC 2.7.8.5
8. Water + PGP(16:0/16:0) => PG(16:0/16:0) + Phosphate; enzyme: Phosphatidylglycerophosphatase GEP4, mitochondrial (GEP4); EC 3.1.3.27
9. PG(16:0/16:0) + CDP-DG(16:0/16:0) => Cytidine monophosphate + Hydrogen Ion + CL(10:0/16:1(9Z)/18:0/22:1(11Z)); enzyme: Cardiolipin synthase (CMP-forming) (CRD1); EC 2.7.8.41
10. CL(10:0/16:1(9Z)/18:0/22:1(11Z)) => CL(10:0/16:1(9Z)/18:0/22:1(11Z)) (the change is not specified)
11. CL(10:0/16:1(9Z)/18:0/22:1(11Z)) => 1-MLCL(0:0/10:0/16:1(9Z)/18:0); enzyme: lipase Cldp1 (CENPK1137D_3078)
12. 1-MLCL(0:0/10:0/16:1(9Z)/18:0) => 2-MLCL(10:0/16:1(9Z)/18:0/0:0)
13. 2-MLCL(10:0/16:1(9Z)/18:0/0:0) => 2-MLCL(10:0/16:1(9Z)/18:0/0:0) (the change is not specified)
14. 2-MLCL(10:0/16:1(9Z)/18:0/0:0) => CL(10:0/16:1(9Z)/18:0/22:1(11Z)); enzyme: transacylase Taz1p (CENPK1137D_1833)

References:
PMID 8196651, PMID 7961476, PMID 15210723, PMID 7476212, PMID 8789261, PMID 9169874, PMID 11544256, PMID 8196765, PMID 24374639, PMID 7608137, PMID 1332308, PMID 8972579, PMID 8203164

Pathway: Cardiolipin Biosynthesis CL(10:0/16:1(9Z)/18:0/22:1(11Z)) (SMP0004718, PW005516)